Folate biosynthesis in Dorea formicigenerans
Subsystem of 39486.0 (lanl/friendlyNets), a genome-scale metabolic model of Dorea formicigenerans. It holds 11 reactions and 7 genes.
The model file names no subsystems; reactions are grouped by the subsystem or pathway that their identifiers have in BiGG, VMH, KEGG or MetaCyc, so a group may be only a fragment of its pathway.

1. GTP 8,9-hydrolase, EC 3.5.4.16
   H2O + GTP → Formamidopyrimidine nucleoside triphosphate  (cytosol)
   Genes: folE

2. formamidopyrimidine nucleoside triphosphate amidohydrolase, EC 3.5.4.16
   Formamidopyrimidine nucleoside triphosphate + H2O ⇌ 2,5-Diaminopyrimidine nucleoside triphosphate + Formate + H+  (cytosol)
   Genes: folE

3. 2,5-Diaminopyrimidine nucleoside triphosphate mutase, EC 3.5.4.16
   2,5-Diaminopyrimidine nucleoside triphosphate ⇌ 2,5-Diamino-6-(5'-triphosphoryl-3',4'-trihydroxy-2'-oxopentyl)- amino-4-oxopyrimidine  (cytosol)
   Genes: folE

4. 2-Amino-4-hydroxy-6-(erythro-1,2,3-trihydroxypropyl) dihydropteridine triphosphate hydrolase, EC 3.5.4.16
   2,5-Diamino-6-(5'-triphosphoryl-3',4'-trihydroxy-2'-oxopentyl)- amino-4-oxopyrimidine → 7,8-Dihydroneopterin 3'-triphosphate + H2O  (cytosol)
   Genes: folE or NQ560_RS09000

5. 2-Amino-4-hydroxy-6-(erythro-1,2,3-trihydroxypropyl) dihydropteridine triphosphate phosphohydrolase (alkaline optimum), EC 3.1.3.1
   3 H2O + 7,8-Dihydroneopterin 3'-triphosphate → 3 Phosphate + 3 H+ + Dihydroneopterin  (cytosol)
   Genes: NQ560_RS12270

6. 2-amino-4-hydroxy-6-(D-erythro-1,2,3-trihydroxypropyl)-7,8-dihydropteridine glycolaldehyde-lyase, EC 4.1.2.25
   Dihydroneopterin ⇌ Glycolaldehyde + 6-hydroxymethyl dihydropterin  (cytosol)
   Genes: folK

7. ATP:2-amino-4-hydroxy-6-hydroxymethyl-7,8-dihydropteridine 6'-pyrophosphotransferase, EC 2.7.6.3
   ATP + 6-hydroxymethyl dihydropterin → AMP + H+ + 2-Amino-4-hydroxy-6-hydroxymethyl-7-8-dihydropteridinediphosphate  (cytosol)
   Genes: folK

8. 2-amino-4-hydroxy-6-hydroxymethyl-7,8-dihydropteridine-diphosphate:4-aminobenzoate 2-amino-4-hydroxydihydropteridine-6-methenyltransferase, EC 2.5.1.15
   ABEE + 2-Amino-4-hydroxy-6-hydroxymethyl-7-8-dihydropteridinediphosphate → PPi + H+ + Dihydropteroate  (cytosol)
   Genes: folP or folK

9. 2-amino-4-hydroxy-6-hydroxymethyl-7,8-dihydropteridine:4-aminobenzoate 2-amino-4-hydroxydihydropteridine-6-methenyltransferase, EC 2.5.1.15
   ABEE + 6-hydroxymethyl dihydropterin ⇌ H2O + Dihydropteroate  (cytosol)
   Genes: folP or folK

10. 7,8-dihydropteroate:L-glutamate ligase (ADP-forming), EC 6.3.2.12, 6.3.2.17
   ATP + L-Glutamate + Dihydropteroate → ADP + Phosphate + H+ + Dihydrofolate  (cytosol)
   Genes: (NQ560_RS12280 or NQ560_RS01585) and (NQ560_RS12280 or NQ560_RS01585)

11. Tetrahydrofolate:L-glutamate gamma-ligase (ADP-forming), EC 6.3.2.17
   ATP + L-Glutamate + Tetrahydrofolate → THF-L-glutamate + ADP + Phosphate + H+  (cytosol)
   Genes: NQ560_RS12280 or NQ560_RS01585

Genes: folP, folK, folE, NQ560_RS09000, NQ560_RS12270, NQ560_RS12280, NQ560_RS01585